eciCG875 (xueliang20/MPECMM): Murein Biosynthesis
Organism: Corynebacterium glutamicum ATCC 13032
24 reactions and 6 genes.
The model file names no subsystems; reactions are grouped by the subsystem or pathway that their identifiers have in BiGG, VMH, KEGG or MetaCyc, so a group may be only a fragment of its pathway.

1. murein D,D-carboxypeptidase (murein5p5p) (MDDCP3pp), EC 3.4.16.4
   H2O + two linked disacharide pentapeptide murein units (uncrosslinked, middle of chain) → D-Alanine + two linked disacharide pentapeptide and tetrapeptide murein units (uncrosslinked, middle of chain)  (cytosol)
   Genes: cg0782 and cg2987

2. murein D,D-carboxypeptidase (murein5p4p) (MDDCP4pp), EC 3.4.16.4
   H2O + two linked disacharide pentapeptide and tetrapeptide murein units (uncrosslinked, middle of chain) → D-Alanine + two linked disacharide tetrapeptide murein units (uncrosslinked, middle of chain)  (cytosol)
   Genes: cg0782 and cg2987

3. murein D,D-carboxypeptidase (murein5p3p) (MDDCP5pp), EC 3.4.16.4
   H2O + two linked disacharide pentapeptide and tripeptide murein units (uncrosslinked, middle of chain) → D-Alanine + two linked disacharide tetrapeptide and tripeptide murein units (uncrosslinked, middle of chain)  (cytosol)
   Genes: cg0782 and cg2987

4. murein crosslinking transpeptidase 1A:(A2pm->D-ala) (MCTP1App)
   two linked disacharide pentapeptide murein units (uncrosslinked, middle of chain) → D-Alanine + Two disacharide linked murein units, pentapeptide crosslinked tetrapeptide (A2pm->D-ala) (middle of chain)  (cytosol)
   Genes: cg3313 Closed in the default model.

5. murein crosslinking transpeptidase 1B:(A2pm->A2pm) (MCTP1Bpp)
   two linked disacharide pentapeptide murein units (uncrosslinked, middle of chain) → D-Alanyl-D-alanine + Two disacharide linked murein units, pentapeptide corsslinked tripeptide (A2pm->A2pm) (middle of chain)  (cytosol)
   Genes: cg3313

6. murein crosslinking transpeptidase 1A:(A2pm->D-ala) (MCTP2App)
   Three linked disacharide pentapeptide murein units (uncrosslinked, middle of chain) → 2 D-Alanine + Three disacharide linked murein units (pentapeptide crosslinked tetrapeptide (A2pm->D-ala) tetrapeptide corsslinked tetrapeptide (A2pm->D-ala)) (middle of chain)  (cytosol)
   Genes: cg3313

7. murein polymerizing transglycosylase (MPTG)
   2 Undecaprenyl-diphospho-N-acetylmuramoyl-(N-acetylglucosamine)-L-ala-D-glu-meso-2,6-diaminopimeloyl-D-ala-D-ala [cytosol] → 2 H+ [cytosol] + 2 Undecaprenyl diphosphate [cytosol] + two linked disacharide pentapeptide murein units (uncrosslinked, middle of chain) [extracellular space]
   Genes: cg3313 or cg0394 or cg0396 or cg0419 Closed in the default model.

8. murein polymerizing transglycosylase 2 (three linked units) (MPTG2)
   Undecaprenyl-diphospho-N-acetylmuramoyl-(N-acetylglucosamine)-L-ala-D-glu-meso-2,6-diaminopimeloyl-D-ala-D-ala [cytosol] + two linked disacharide pentapeptide murein units (uncrosslinked, middle of chain) [extracellular space] → H+ [cytosol] + Undecaprenyl diphosphate [cytosol] + Three linked disacharide pentapeptide murein units (uncrosslinked, middle of chain) [extracellular space]
   Genes: cg3313 or cg0394 or cg0396 or cg0419 Closed in the default model.

9. Murein polymerizing transglycosylase 2 (three linked units) (MPTG2_No1)
   Undecaprenyl-diphospho-N-acetylmuramoyl-(N-acetylglucosamine)-L-ala-D-glu-meso-2,6-diaminopimeloyl-D-ala-D-ala [cytosol] + two linked disacharide pentapeptide murein units (uncrosslinked, middle of chain) [extracellular space] + 2.64098e-05 prot_Q8NTQ7 → H+ [cytosol] + Undecaprenyl diphosphate [cytosol] + Three linked disacharide pentapeptide murein units (uncrosslinked, middle of chain) [extracellular space]

10. Murein polymerizing transglycosylase 2 (three linked units) (MPTG2_No2)
   Undecaprenyl-diphospho-N-acetylmuramoyl-(N-acetylglucosamine)-L-ala-D-glu-meso-2,6-diaminopimeloyl-D-ala-D-ala [cytosol] + two linked disacharide pentapeptide murein units (uncrosslinked, middle of chain) [extracellular space] + 8.0952e-06 prot_Q8NTQ6 → H+ [cytosol] + Undecaprenyl diphosphate [cytosol] + Three linked disacharide pentapeptide murein units (uncrosslinked, middle of chain) [extracellular space]

11. Murein polymerizing transglycosylase 2 (three linked units) (MPTG2_No3)
   Undecaprenyl-diphospho-N-acetylmuramoyl-(N-acetylglucosamine)-L-ala-D-glu-meso-2,6-diaminopimeloyl-D-ala-D-ala [cytosol] + two linked disacharide pentapeptide murein units (uncrosslinked, middle of chain) [extracellular space] + 8.0952e-06 prot_Q8NLF6 → H+ [cytosol] + Undecaprenyl diphosphate [cytosol] + Three linked disacharide pentapeptide murein units (uncrosslinked, middle of chain) [extracellular space]

12. Murein polymerizing transglycosylase 2 (three linked units) (MPTG2_No4)
   Undecaprenyl-diphospho-N-acetylmuramoyl-(N-acetylglucosamine)-L-ala-D-glu-meso-2,6-diaminopimeloyl-D-ala-D-ala [cytosol] + two linked disacharide pentapeptide murein units (uncrosslinked, middle of chain) [extracellular space] + 8.0952e-06 prot_Q8NTI2 → H+ [cytosol] + Undecaprenyl diphosphate [cytosol] + Three linked disacharide pentapeptide murein units (uncrosslinked, middle of chain) [extracellular space]

13. Murein polymerizing transglycosylase 2 (three linked units) (MPTG2_No5)
   Undecaprenyl-diphospho-N-acetylmuramoyl-(N-acetylglucosamine)-L-ala-D-glu-meso-2,6-diaminopimeloyl-D-ala-D-ala [cytosol] + two linked disacharide pentapeptide murein units (uncrosslinked, middle of chain) [extracellular space] + 8.0952e-06 prot_Q8NTI0 → H+ [cytosol] + Undecaprenyl diphosphate [cytosol] + Three linked disacharide pentapeptide murein units (uncrosslinked, middle of chain) [extracellular space]

14. Murein polymerizing transglycosylase 2 (three linked units) (MPTG2_No6)
   Undecaprenyl-diphospho-N-acetylmuramoyl-(N-acetylglucosamine)-L-ala-D-glu-meso-2,6-diaminopimeloyl-D-ala-D-ala [cytosol] + two linked disacharide pentapeptide murein units (uncrosslinked, middle of chain) [extracellular space] + 8.0952e-06 prot_Q8NTF8 → H+ [cytosol] + Undecaprenyl diphosphate [cytosol] + Three linked disacharide pentapeptide murein units (uncrosslinked, middle of chain) [extracellular space]

15. Murein D,D-carboxypeptidase (murein5px4p) (MDDCP1pp), EC 3.4.16.4
   H2O + Two disacharide linked murein units, pentapeptide crosslinked tetrapeptide (A2pm->D-ala) (middle of chain) → D-Alanine + Two disacharide linked murein units, tetrapeptide corsslinked tetrapeptide (A2pm->D-ala) (middle of chain)  (extracellular space)

16. Murein D,D-carboxypeptidase (murein5px4px4p) (MDDCP2pp), EC 3.4.16.4
   H2O + Three disacharide linked murein units (pentapeptide crosslinked tetrapeptide (A2pm->D-ala) tetrapeptide corsslinked tetrapeptide (A2pm->D-ala)) (middle of chain) → D-Alanine + Three disacharide linked murein units (tetrapeptide crosslinked tetrapeptide (A2pm->D-ala) & tetrapeptide corsslinked tetrapeptide (A2pm->D-ala)) (middle of chain)  (extracellular space)

17. Murein L,D-carboxypeptidase (murein4p4p) (MLDCP1Bpp), EC 3.4.17.13
   H2O + Two linked disacharide tetrapeptide murein units (uncrosslinked, middle of chain) → D-Alanine + Two linked disacharide tetrapeptide and tripeptide murein units (uncrosslinked, middle of chain)  (extracellular space)

18. Murein crosslinking transpeptidase 1A:(A2pm->D-ala) (MCTP1App_No1)
   two linked disacharide pentapeptide murein units (uncrosslinked, middle of chain) [cytosol] + 9.0449e-05 prot_Q8NU96 → D-Alanine [cytosol] + Two disacharide linked murein units, pentapeptide crosslinked tetrapeptide (A2pm->D-ala) (middle of chain) [cytosol]

19. Murein polymerizing transglycosylase (MPTG_No1)
   2 Undecaprenyl-diphospho-N-acetylmuramoyl-(N-acetylglucosamine)-L-ala-D-glu-meso-2,6-diaminopimeloyl-D-ala-D-ala [cytosol] + 2.64098e-05 prot_Q8NTQ7 → 2 H+ [cytosol] + 2 Undecaprenyl diphosphate [cytosol] + two linked disacharide pentapeptide murein units (uncrosslinked, middle of chain) [extracellular space]

20. Murein polymerizing transglycosylase (MPTG_No2)
   2 Undecaprenyl-diphospho-N-acetylmuramoyl-(N-acetylglucosamine)-L-ala-D-glu-meso-2,6-diaminopimeloyl-D-ala-D-ala [cytosol] + 8.0952e-06 prot_Q8NTQ6 → 2 H+ [cytosol] + 2 Undecaprenyl diphosphate [cytosol] + two linked disacharide pentapeptide murein units (uncrosslinked, middle of chain) [extracellular space]

21. Murein polymerizing transglycosylase (MPTG_No3)
   2 Undecaprenyl-diphospho-N-acetylmuramoyl-(N-acetylglucosamine)-L-ala-D-glu-meso-2,6-diaminopimeloyl-D-ala-D-ala [cytosol] + 8.0952e-06 prot_Q8NLF6 → 2 H+ [cytosol] + 2 Undecaprenyl diphosphate [cytosol] + two linked disacharide pentapeptide murein units (uncrosslinked, middle of chain) [extracellular space]

22. Murein polymerizing transglycosylase (MPTG_No4)
   2 Undecaprenyl-diphospho-N-acetylmuramoyl-(N-acetylglucosamine)-L-ala-D-glu-meso-2,6-diaminopimeloyl-D-ala-D-ala [cytosol] + 8.0952e-06 prot_Q8NTI2 → 2 H+ [cytosol] + 2 Undecaprenyl diphosphate [cytosol] + two linked disacharide pentapeptide murein units (uncrosslinked, middle of chain) [extracellular space]

23. Murein polymerizing transglycosylase (MPTG_No5)
   2 Undecaprenyl-diphospho-N-acetylmuramoyl-(N-acetylglucosamine)-L-ala-D-glu-meso-2,6-diaminopimeloyl-D-ala-D-ala [cytosol] + 8.0952e-06 prot_Q8NTI0 → 2 H+ [cytosol] + 2 Undecaprenyl diphosphate [cytosol] + two linked disacharide pentapeptide murein units (uncrosslinked, middle of chain) [extracellular space]

24. Murein polymerizing transglycosylase (MPTG_No6)
   2 Undecaprenyl-diphospho-N-acetylmuramoyl-(N-acetylglucosamine)-L-ala-D-glu-meso-2,6-diaminopimeloyl-D-ala-D-ala [cytosol] + 8.0952e-06 prot_Q8NTF8 → 2 H+ [cytosol] + 2 Undecaprenyl diphosphate [cytosol] + two linked disacharide pentapeptide murein units (uncrosslinked, middle of chain) [extracellular space]

Genes: cg0782, cg2987, cg3313, cg0394, cg0396, cg0419